Galactose metabolism in Blautia massiliensis GD9
Subsystem of AGORA2 Blautia massiliensis GD9, a genome-scale metabolic model of Blautia massiliensis GD9, version 2.01. It holds 8 reactions and 10 genes.

- Galactitol 1-phosphate + NAD+ <=> H+ + NADH + D-Tagatose 6-phosphate in the cytosol. Galactitol-1-phosphate dehydrogenase (EC 1.1.1.251), encoded by BN3261_RS09100. MetaNetX MNXR2713.
- ATP + D-tagatose => ADP + H+ + D-Tagatose 1-phosphate in the cytosol. Ketohexokinase (D-Tagatose), no gene assigned. MetaNetX MNXR100938.
- D-Tagatose 1-phosphate <=> Dihydroxyacetone phosphate + D-Glyceraldehyde in the cytosol. D-Tagatose 1-Phosphate D-Glyceraldehyde-3-Phosphate-Lyase, no gene assigned. MetaNetX MNXR99463.
- H2O + Lactose => D-Galactose + D-glucose in the cytosol. b-galactosidase (EC 3.2.1.23), encoded by BN3261_RS15905 or BN3261_RS03340 or BN3261_RS06175 or BN3261_RS14810 or BN3261_RS02430. MetaNetX MNXR93705.
- ATP + D-Galactose => ADP + D-galactopyranose 1-phosphate + H+ in the cytosol. Galactokinase (EC 2.7.1.6), encoded by BN3261_RS09835. MetaNetX MNXR32659.
- D-galactopyranose 1-phosphate + H+ + UTP <=> Diphosphate + UDP-D-galactose(2-) in the cytosol. Galactose-1-Phosphate Uridylyltransferase (EC 2.7.7.10, 2.7.7.64), encoded by BN3261_RS06590 or BN3261_RS10285. Rhea 14212; KEGG R00502; MetaNetX MNXR100014.
- UDPglucose <=> UDP-D-galactose(2-) in the cytosol. UDPglucose 4-Epimerase (EC 5.1.3.2), encoded by BN3261_RS09225. KEGG R00291; MetaNetX MNXR105057.
- D-galactopyranose 1-phosphate + UDPglucose <=> D-Glucose 1-phosphate + UDP-D-galactose(2-) in the cytosol. UDPglucose-Hexose-1-Phosphate Uridylyltransferase (EC 2.7.7.12), no gene assigned. KEGG R00955; MetaNetX MNXR105090.

Genes: BN3261_RS09835, BN3261_RS06590, BN3261_RS10285, BN3261_RS09100, BN3261_RS15905, BN3261_RS03340, BN3261_RS06175, BN3261_RS14810, BN3261_RS02430, BN3261_RS09225